AGORA2 Staphylococcus aureus subsp aureus VRS11a: Unassigned
Organism: Staphylococcus aureus subsp aureus VRS11a
5 reactions and 4 genes.

1. Propanoate:CoA ligase (AMP-forming) irreversible
   ATP + H+ + Propionate → Propinol adenylate + Diphosphate  (cytosol)
   Genes: MQU_RS13865

2. Propinol Adenylate:Coa Ligase (AMP-Forming) Ec:6.2.1.17 Ec:6.2.1.1
   Propinol adenylate + CoA ⇌ AMP + H+ + Propanoyl-CoA  (cytosol)
   Genes: MQU_RS13865

3. ATP:(R)-Glycerate 3-Phosphotransferase Ec:2.7.1.31
   ATP + D-glycerate → 3-Phospho-D-glycerate + ADP + H+  (cytosol)
   Genes: MQU_RS09140 or MQU_RS17375

4. Isocitrate:NADP+ Oxidoreductase (Decarboxylating) Ec:1.1.1.42
   Isocitrate + NADP+ ⇌ oxalatosuccinate(3-) + H+ + NADPH  (cytosol)
   Genes: MQU_RS13670

5. Oxalosuccinate:NADP+ Oxidoreductase (Decarboxylating) Ec:1.1.1.42
   oxalatosuccinate(3-) + H+ → 2-Oxoglutarate + CO2  (cytosol)
   Genes: MQU_RS13670

Genes: MQU_RS13670, MQU_RS13865, MQU_RS09140, MQU_RS17375